A KEGG organism pathway
Organism: Eurytemora carolleeae (Eukaryotes > Animals > other Arthropods > Crustaceans)
Genes are placed on KEGG's reference pathway by orthology. The organism may not use every step.

## Reaction sequence 1
1. Oxaloacetate + Acetyl-CoA => Citrate. Citrate + CoA <=> Acetyl-CoA + H2O + Oxaloacetate (R00351, EC 2.3.3.1). Catalysed by citrate synthase: kdn (111702435).
2. Citrate => Isocitrate. Citrate <=> cis-Aconitate + H2O (R01325, EC 4.2.1.3). Catalysed by aconitate hydratase: 111705168, 111713053. Then: Isocitrate <=> cis-Aconitate + H2O (R01900, EC 4.2.1.3). Catalysed by aconitate hydratase: 111705168, 111713053. Alternatively: Citrate <=> Isocitrate (R01324, EC 4.2.1.3). Catalysed by aconitate hydratase: 111705168, 111713053.
3. Isocitrate => 2-Oxoglutarate. Isocitrate + NAD+ <=> 2-Oxoglutarate + CO2 + NADH + H+ (R00709, EC 1.1.1.41). Catalysed by isocitrate dehydrogenase (NAD+): Idh3g (111698888), Idh3a (111704014), 111704937, 111711844.

## Further reactions
* 3-Methyl-2-oxobutanoic acid <=> L-Valine. L-Valine + 2-Oxoglutarate <=> 3-Methyl-2-oxobutanoic acid + L-Glutamate (R01214, EC 2.6.1.42). Catalysed by branched-chain amino acid aminotransferase: Bcat (111707145).
* (S)-3-Methyl-2-oxopentanoic acid <=> L-Isoleucine. L-Isoleucine + 2-Oxoglutarate <=> (S)-3-Methyl-2-oxopentanoic acid + L-Glutamate (R02199, EC 2.6.1.42). Catalysed by branched-chain amino acid aminotransferase: Bcat.
* N-Acetylornithine => L-Ornithine. N-Acetylornithine + H2O <=> Acetate + L-Ornithine (R00669, EC 3.5.1.14). Catalysed by aminoacylase: 111703871.
* 2-Oxoglutarate <=> L-Glutamate. L-Alanine + 2-Oxoglutarate <=> Pyruvate + L-Glutamate (R00258, EC 2.6.1.2). Catalysed by alanine transaminase: 111704275, 111704688, 111707310.
* Links 2-Oxoglutarate + L-Phenylalanine and L-Glutamate + Phenylpyruvate. L-Phenylalanine + 2-Oxoglutarate <=> Phenylpyruvate + L-Glutamate (R00694, EC 2.6.1.1). Catalysed by aspartate aminotransferase, cytoplasmic: 111701246; aspartate aminotransferase, mitochondrial: Got2 (111718394).
* Links 2-Oxoglutarate + L-Tyrosine and L-Glutamate + 3-(4-Hydroxyphenyl)pyruvate. L-Tyrosine + 2-Oxoglutarate <=> 3-(4-Hydroxyphenyl)pyruvate + L-Glutamate (R00734, EC 2.6.1.1). Catalysed by aspartate aminotransferase, cytoplasmic: 111701246; aspartate aminotransferase, mitochondrial: Got2.
* 2-Oxoglutarate => Succinyl-CoA. 2-Oxoglutarate + CoA + NAD+ <=> Succinyl-CoA + CO2 + NADH + H+ (R08549, EC 1.2.1.105). Catalysed by 2-oxoglutarate dehydrogenase E1 component: Nc73EF (111699162); dihydrolipoyl dehydrogenase: 111703379; 2-oxoglutarate dehydrogenase E2 component (dihydrolipoamide succinyltransferase): 111707509.
* 2-Oxoadipate => Glutaryl-CoA. 2-Oxoadipate + CoA + NAD+ <=> Glutaryl-CoA + CO2 + NADH + H+ (R01933, EC 1.2.1.-). Catalysed by dihydrolipoyl dehydrogenase: 111703379; 2-oxoglutarate dehydrogenase E2 component (dihydrolipoamide succinyltransferase): 111707509; 2-oxoadipate dehydrogenase E1 component: 111701102.
* 2-Oxoadipate <=> L-2-Aminoadipate. L-2-Aminoadipate + 2-Oxoglutarate <=> 2-Oxoadipate + L-Glutamate (R01939, EC 2.6.1.39). Catalysed by kynurenine/2-aminoadipate aminotransferase: 111705111.
* Pyruvate => Acetyl-CoA. Pyruvate + CoA + NAD+ <=> Acetyl-CoA + CO2 + NADH + H+ (R00209, EC 1.2.1.104). Catalysed by pyruvate dehydrogenase E1 component subunit alpha: 111710510, 111717735; pyruvate dehydrogenase E1 component subunit beta: Pdhb (111708514); dihydrolipoyl dehydrogenase: 111703379; pyruvate dehydrogenase E2 component (dihydrolipoyllysine-residue acetyltransferase): 111698860, muc (111710963).
* 3-Methyl-2-oxobutanoic acid => 2-Methylpropanoyl-CoA. 3-Methyl-2-oxobutanoic acid + CoA + NAD+ <=> 2-Methylpropanoyl-CoA + CO2 + NADH + H+ (R01210, EC 1.2.1.25). Catalysed by 2-oxoisovalerate dehydrogenase E1 component subunit alpha: 111711265, BckdhA (111712412); 2-oxoisovalerate dehydrogenase E1 component subunit beta: BckdhB (111695766); dihydrolipoyl dehydrogenase: 111703379; 2-oxoisovalerate dehydrogenase E2 component (dihydrolipoyl transacylase): Dbct (111711830).
* 2-Oxobutanoate <=> (S)-2-Aminobutanoate. (S)-2-Aminobutanoate + 2-Oxoglutarate <=> 2-Oxobutanoate + L-Glutamate (R10991, EC 2.6.1.42). Catalysed by branched-chain amino acid aminotransferase: Bcat.
* 2-Oxobutanoate <=> (S)-2-Aminobutanoate. L-Alanine + 2-Oxobutanoate <=> Pyruvate + (S)-2-Aminobutanoate (R10992, EC 2.6.1.44). Catalysed by alanine-glyoxylate transaminase / (R)-3-amino-2-methylpropionate-pyruvate transaminase: 111702699.
* (S)-3-Methyl-2-oxopentanoic acid => (S)-2-Methylbutanoyl-CoA. (S)-3-Methyl-2-oxopentanoic acid + CoA + NAD+ <=> (S)-2-Methylbutanoyl-CoA + CO2 + NADH + H+ (R03171, EC 1.2.1.25). Catalysed by 2-oxoisovalerate dehydrogenase E1 component subunit alpha: 111711265, BckdhA; 2-oxoisovalerate dehydrogenase E1 component subunit beta: BckdhB; dihydrolipoyl dehydrogenase: 111703379; 2-oxoisovalerate dehydrogenase E2 component (dihydrolipoyl transacylase): Dbct.
* Oxaloacetate <=> L-Aspartate. L-Aspartate + 2-Oxoglutarate <=> Oxaloacetate + L-Glutamate (R00355, EC 2.6.1.1). Catalysed by aspartate aminotransferase, cytoplasmic: 111701246; aspartate aminotransferase, mitochondrial: Got2.
* 4-Methyl-2-oxopentanoate <=> L-Leucine. L-Leucine + 2-Oxoglutarate <=> 4-Methyl-2-oxopentanoate + L-Glutamate (R01090, EC 2.6.1.42). Catalysed by branched-chain amino acid aminotransferase: Bcat.
* 4-Methyl-2-oxopentanoate => 3-Methylbutanoyl-CoA. 4-Methyl-2-oxopentanoate + CoA + NAD+ <=> 3-Methylbutanoyl-CoA + CO2 + NADH + H+ (R01651, EC 1.2.1.25). Catalysed by 2-oxoisovalerate dehydrogenase E1 component subunit alpha: 111711265, BckdhA; 2-oxoisovalerate dehydrogenase E1 component subunit beta: BckdhB; dihydrolipoyl dehydrogenase: 111703379; 2-oxoisovalerate dehydrogenase E2 component (dihydrolipoyl transacylase): Dbct.
* L-Alanine <=> Pyruvate. L-Alanine + Glyoxylate <=> Pyruvate + Glycine (R00369, EC 2.6.1.44). Catalysed by alanine-glyoxylate transaminase / (R)-3-amino-2-methylpropionate-pyruvate transaminase: 111702699; alanine-glyoxylate transaminase / serine-glyoxylate transaminase / serine-pyruvate transaminase: Agxt (111702916).
* Links 2-Oxo-5-methylthiopentanoic acid and Homomethionine. 2-Oxo-5-methylthiopentanoic acid + L-Amino acid <=> Homomethionine + 2-Oxo acid (R08622, EC 2.6.1.-). Catalysed by branched-chain amino acid aminotransferase: Bcat.
* Links 2-Oxo-6-methylthiohexanoic acid and Dihomomethionine. 2-Oxo-6-methylthiohexanoic acid + L-Amino acid <=> Dihomomethionine + 2-Oxo acid (R08626, EC 2.6.1.-). Catalysed by branched-chain amino acid aminotransferase: Bcat.

Name of this pathway: 2-Oxocarboxylic acid metabolism - Eurytemora carolleeae
KEGG pathway eaf01210
Class: Pathway map

2-Oxocarboxylic acids, also called 2-oxo acids and alpha-keto acids, are the most elementary set of metabolites that includes pyruvate (2-oxopropanoate), 2-oxobutanoate, oxaloacetate (2-oxosuccinate) and 2-oxoglutarate. This diagram illustrates the architecture of chain extension and modification reaction modules for 2-oxocarboxylic acids. The chain extension module RM001 is a tricarboxylic pathway where acetyl-CoA derived carbon is used to extend the chain length by one. The chain modification modules RM002 (including RM032) and RM033, together with a reductive amination step (RC00006 or RC00036), generate basic and branched-chain amino acids, respectively. The modification module RM030 is used in the biosynthesis of glucosinolates, a class of plant secondary metabolites, for conversion to oxime followed by addition of thio-glucose moiety. Furthermore, the chain extension from 2-oxoadipate to 2-oxosuberate is followed by coenzyme B biosynthesis in methonogenic archaea.

## Modules complete in this genome
* Lysine degradation, lysine => saccharopine => acetoacetyl-CoA (M00032)
* Citrate cycle, first carbon oxidation, oxaloacetate => 2-oxoglutarate (M00010)
* Citrate cycle, second carbon oxidation, 2-oxoglutarate => oxaloacetate (M00011)
* Pyruvate oxidation, pyruvate => acetyl-CoA (M00307)
